Organism: Mus musculus
Category: Metabolic
Propagated by homology from PW019129

Description:
A triglyceride (TG, triacylglycerol, TAG, or triacylglyceride) is an ester derived from glycerol and three fatty acids. Triglycerides are the main constituents of body fat in humans and other animals, as well as vegetable fat. They are also present in the blood to enable the bidirectional transference of adipose fat and blood glucose from the liver, and are a major component of human skin oils. (Wikipedia) De novo biosynthesis of triglycerides is also known as the phosphatidic acid pathway, and it is mainly associated with the liver and adipose tissue. All membrane-localized enzymes are coloured dark green in the image. First, dihydroxyacetone phosphate (or glycerone phosphate) from glycolysis is used by the cytosolic enzyme glycerol-3-phosphate dehydrogenase [NAD(+)] to synthesize sn-glycerol 3-phosphate. Second, the mitochondrial outer membrane enzyme glycerol-3-phosphate acyltransferase esterifies an acyl-group to the sn-1 position of sn-glycerol 3-phosphate to form 1-acyl-sn-glycerol 3-phosphate (lysophosphatidic acid or LPA). The next three steps are localized to the endoplasmic reticulum membrane. The enzyme 1-acyl-sn-glycerol-3-phosphate acyltransferase converts LPA into phosphatidic acid (1,2-diacyl-sn-glycerol 3-phosphate) by esterifying an acyl-group to the sn-2 position of the glycerol backbone. Next, magnesium-dependent phosphatidate phosphatase catalyzes the conversion of phosphatidic acid into diacylglycerol. Last, the enzyme diacylglycerol O-acyltransferase synthesizes triacylglycerol from diacylglycerol and a fatty acyl-CoA.

Proteins:
Glycerol-3-phosphate dehydrogenase [NAD(+)], cytoplasmic (Gpd1, P13707)

Metabolites:
Coenzyme A; DG(18:0/14:0/0:0); Dihydroxyacetone phosphate; Docosadienoyl-CoA; Glycerol 3-phosphate; Hydrogen Ion; LysoPA(18:0/0:0); NAD; NADH; PA(18:0/14:0); Phosphate; Stearoyl-CoA; Tetradecanoyl-CoA ; TG(18:0/14:0/22:2(13Z,16Z)); Water

Reactions among these elements:
1. Dihydroxyacetone phosphate + NADH => Glycerol 3-phosphate + NAD; catalysed by Glycerol-3-phosphate dehydrogenase [NAD(+)], cytoplasmic (Gpd1)
2. Stearoyl-CoA + Glycerol 3-phosphate => Coenzyme A + LysoPA(18:0/0:0); catalysed by Glycerol-3-phosphate acyltransferase (Gpam), glycerol-3-phosphate acyltransferase
3. LysoPA(18:0/0:0) + Tetradecanoyl-CoA  => Coenzyme A + PA(18:0/14:0); catalysed by 1-Acyl-sn-glycerol-3-phosphate acyltransferase
4. PA(18:0/14:0) + Water => DG(18:0/14:0/0:0) + Phosphate; catalysed by Phosphatidate phosphatase
5. DG(18:0/14:0/0:0) + Docosadienoyl-CoA => TG(18:0/14:0/22:2(13Z,16Z)) + Coenzyme A; catalysed by Diacylglycerol O-acyltransferase

Pathway: De Novo Triacylglycerol Biosynthesis TG(18:0/14:0/22:2(13Z,16Z)) (PW134669)